A KEGG organism pathway
Organism: Burkholderia mallei 2002734299 (Prokaryotes > Bacteria > Betaproteobacteria > Burkholderia) (part 1 of 3)
Projected from a reference pathway through KEGG orthologs, so not all of it need apply to this organism.

Reaction sequence 1
Step 1: beta-D-Glucose 6-phosphate <=> D-Glucono-1,5-lactone 6-phosphate. beta-D-Glucose 6-phosphate + NADP+ <=> D-Glucono-1,5-lactone 6-phosphate + NADPH + H+ (R02736, EC 1.1.1.363, 1.1.1.49). Catalysed by glucose-6-phosphate 1-dehydrogenase: zwf (BM45_785). Alternatively: beta-D-Glucose 6-phosphate + NAD+ <=> D-Glucono-1,5-lactone 6-phosphate + NADH + H+ (R10907, EC 1.1.1.363). Catalysed by glucose-6-phosphate 1-dehydrogenase: zwf.
Step 2: D-Glucono-1,5-lactone 6-phosphate <=> 6-Phospho-D-gluconate. D-Glucono-1,5-lactone 6-phosphate + H2O <=> 6-Phospho-D-gluconate (R02035, EC 3.1.1.31). Catalysed by 6-phosphogluconolactonase: pgl (BM45_784); 6-phosphogluconolactonase: BM45_2252.
Step 3: 6-Phospho-D-gluconate <=> D-Ribulose 5-phosphate. 6-Phospho-D-gluconate + NADP+ <=> D-Ribulose 5-phosphate + CO2 + NADPH + H+ (R01528, EC 1.1.1.44). Catalysed by 6-phosphogluconate dehydrogenase: gnd (BM45_4127). Alternatively: 6-Phospho-D-gluconate + NAD+ <=> D-Ribulose 5-phosphate + CO2 + NADH + H+ (R10221, EC 1.1.1.343). Catalysed by 6-phosphogluconate dehydrogenase: gnd.
Step 4: D-Ribulose 5-phosphate <=> D-Xylulose 5-phosphate (R01529, EC 5.1.3.1). Catalysed by ribulose-phosphate 3-epimerase: rpe (BM45_4853).
Step 5: From the product of step 3: D-Ribulose 5-phosphate <=> D-Ribose 5-phosphate. D-Ribose 5-phosphate <=> D-Ribulose 5-phosphate (R01056, EC 5.3.1.6). Catalysed by ribose 5-phosphate isomerase A: rpiA (BM45_1635); ribose 5-phosphate isomerase B: rpiB (BM45_4702).
Step 6: D-Ribose 5-phosphate + D-Xylulose 5-phosphate <=> Sedoheptulose 7-phosphate + D-Glyceraldehyde 3-phosphate. Sedoheptulose 7-phosphate + D-Glyceraldehyde 3-phosphate <=> D-Ribose 5-phosphate + D-Xylulose 5-phosphate (R01641, EC 2.2.1.1). Catalysed by transketolase: BM45_1294, BM45_1295, tkt (BM45_2632).
Step 7: Sedoheptulose 7-phosphate + D-Glyceraldehyde 3-phosphate <=> D-Erythrose 4-phosphate + D-Fructose 6-phosphate (R08575, EC 2.2.1.2). Catalysed by transaldolase: tal (BM45_2266).
Step 8: D-Erythrose 4-phosphate + D-Xylulose 5-phosphate <=> D-Fructose 6-phosphate + D-Glyceraldehyde 3-phosphate. D-Fructose 6-phosphate + D-Glyceraldehyde 3-phosphate <=> D-Erythrose 4-phosphate + D-Xylulose 5-phosphate (R01067, EC 2.2.1.1). Catalysed by transketolase: BM45_1294, BM45_1295, tkt.
Step 9: D-Fructose 6-phosphate <=> alpha-D-Glucose 6-phosphate. alpha-D-Glucose 6-phosphate <=> D-Fructose 6-phosphate (R13199, EC 5.3.1.9). Catalysed by glucose-6-phosphate isomerase: BM45_1455.
Step 10: alpha-D-Glucose 6-phosphate <=> beta-D-Glucose 6-phosphate (R02739, EC 5.3.1.9). Catalysed by glucose-6-phosphate isomerase: BM45_1455.

Reaction sequence 2
Step 1: Benzoate <=> (1R,6S)-1,6-Dihydroxycyclohexa-2,4-diene-1-carboxylate. Benzoate + NADH + H+ + Oxygen <=> (1R,6S)-1,6-Dihydroxycyclohexa-2,4-diene-1-carboxylate + NAD+ (R05621, EC 1.14.12.10). Catalysed by benzoate/toluate 1,2-dioxygenase subunit alpha: benA (BM45_4329); benzoate/toluate 1,2-dioxygenase subunit beta: benB (BM45_4330); benzoate/toluate 1,2-dioxygenase reductase component: BM45_4331.
Step 2: (1R,6S)-1,6-Dihydroxycyclohexa-2,4-diene-1-carboxylate <=> Catechol. (1R,6S)-1,6-Dihydroxycyclohexa-2,4-diene-1-carboxylate + NAD+ <=> Catechol + NADH + CO2 + H+ (R00813, EC 1.3.1.25). Catalysed by dihydroxycyclohexadiene carboxylate dehydrogenase: BM45_4332.
Step 3: New starting compound: Toluate <=> cis-1,2-Dihydroxy-4-methylcyclohexa-3,5-diene-1-carboxylate. Toluate + Oxygen + NADH + H+ <=> cis-1,2-Dihydroxy-4-methylcyclohexa-3,5-diene-1-carboxylate + NAD+ (R05290, EC 1.14.12.-). Catalysed by benzoate/toluate 1,2-dioxygenase subunit alpha: benA; benzoate/toluate 1,2-dioxygenase subunit beta: benB; benzoate/toluate 1,2-dioxygenase reductase component: BM45_4331.
Step 4: cis-1,2-Dihydroxy-4-methylcyclohexa-3,5-diene-1-carboxylate <=> 4-Methylcatechol. cis-1,2-Dihydroxy-4-methylcyclohexa-3,5-diene-1-carboxylate + NAD+ <=> 4-Methylcatechol + CO2 + NADH + H+ (R05292, EC 1.3.1.67). Catalysed by dihydroxycyclohexadiene carboxylate dehydrogenase: BM45_4332.
Step 5: New starting compound: o-Toluate <=> 1,2-Dihydroxy-6-methylcyclohexa-3,5-dienecarboxylate. o-Toluate + Oxygen + NADH + H+ <=> 1,2-Dihydroxy-6-methylcyclohexa-3,5-dienecarboxylate + NAD+ (R05428, EC 1.14.12.-). Catalysed by benzoate/toluate 1,2-dioxygenase subunit alpha: benA; benzoate/toluate 1,2-dioxygenase subunit beta: benB; benzoate/toluate 1,2-dioxygenase reductase component: BM45_4331.
Step 6: 1,2-Dihydroxy-6-methylcyclohexa-3,5-dienecarboxylate <=> 2,3-Dihydroxytoluene. 1,2-Dihydroxy-6-methylcyclohexa-3,5-dienecarboxylate + NAD+ <=> 2,3-Dihydroxytoluene + NADH + CO2 + H+ (R05314, EC 1.3.1.68). Catalysed by dihydroxycyclohexadiene carboxylate dehydrogenase: BM45_4332.
Step 7: New starting compound: m-Methylbenzoate <=> 1,6-Dihydroxy-5-methylcyclohexa-2,4-dienecarboxylate. m-Methylbenzoate + NADH + Oxygen + H+ <=> 1,6-Dihydroxy-5-methylcyclohexa-2,4-dienecarboxylate + NAD+ (R05665, EC 1.14.12.-). Catalysed by benzoate/toluate 1,2-dioxygenase subunit alpha: benA; benzoate/toluate 1,2-dioxygenase subunit beta: benB; benzoate/toluate 1,2-dioxygenase reductase component: BM45_4331.
Step 8: 1,6-Dihydroxy-5-methylcyclohexa-2,4-dienecarboxylate <=> 2,3-Dihydroxytoluene. 1,6-Dihydroxy-5-methylcyclohexa-2,4-dienecarboxylate + NAD+ <=> 2,3-Dihydroxytoluene + CO2 + NADH + H+ (R05309, EC 1.3.1.-). Catalysed by dihydroxycyclohexadiene carboxylate dehydrogenase: BM45_4332.

Reaction sequence 3
Step 1: Oxaloacetate + Propanoyl-CoA <=> 2-Methylcitrate. 2-Methylcitrate + CoA <=> Propanoyl-CoA + Oxaloacetate + H2O (R00931, EC 2.3.3.5). Catalysed by 2-methylcitrate synthase: BM45_4648.
Step 2: 2-Methylcitrate <=> 2-Methyl-trans-aconitate. 2-Methylcitrate <=> 2-Methyl-trans-aconitate + H2O (R11263, EC 4.2.1.117). Catalysed by 2-methylcitrate dehydratase (2-methyl-trans-aconitate forming): acnD (BM45_4649).
Step 3: 2-Methyl-trans-aconitate <=> (Z)-But-2-ene-1,2,3-tricarboxylate (R11264, EC 5.3.3.-). Catalysed by 2-methylaconitate isomerase: prpF (BM45_4650).
- Alternative to steps 2-3: 2-Methylcitrate <=> (Z)-But-2-ene-1,2,3-tricarboxylate. 2-Methylcitrate <=> (Z)-But-2-ene-1,2,3-tricarboxylate + H2O (R04424, EC 4.2.1.79). Catalysed by 2-methylcitrate dehydratase: prpD (BM45_4104), BM45_4572.
Step 4: (Z)-But-2-ene-1,2,3-tricarboxylate <=> (2S,3R)-3-Hydroxybutane-1,2,3-tricarboxylate. (2S,3R)-3-Hydroxybutane-1,2,3-tricarboxylate <=> (Z)-But-2-ene-1,2,3-tricarboxylate + H2O (R04425, EC 4.2.1.99). Catalysed by aconitate hydratase A / 2-methylisocitrate dehydratase: acnA (BM45_4105).
Step 5: (2S,3R)-3-Hydroxybutane-1,2,3-tricarboxylate <=> Succinate. (2S,3R)-3-Hydroxybutane-1,2,3-tricarboxylate <=> Pyruvate + Succinate (R00409, EC 4.1.3.30). Catalysed by isocitrate/methylisocitrate lyase: aceA (BM45_1331); methylisocitrate lyase: prpB (BM45_4647).
Step 6: Succinate <=> Fumarate. Quinone + Succinate <=> Hydroquinone + Fumarate (R02164, EC 1.3.5.1). Catalysed by succinate dehydrogenase flavoprotein subunit: sdhA (BM45_4097); succinate dehydrogenase iron-sulfur subunit: BM45_4096, BM45_4533; succinate dehydrogenase cytochrome b subunit: sdhC (BM45_4099); succinate dehydrogenase membrane anchor subunit: sdhD (BM45_4098).
Step 7: Fumarate <=> (S)-Malate. (S)-Malate <=> Fumarate + H2O (R01082, EC 4.2.1.2). Catalysed by fumarate hydratase, class I: BM45_4720; fumarate hydratase, class II: fumC (BM45_2301).
Step 8: (S)-Malate <=> Oxaloacetate. (S)-Malate + NAD+ <=> Oxaloacetate + NADH + H+ (R00342, EC 1.1.1.37). Catalysed by malate dehydrogenase: mdh (BM45_4101).

Reaction sequence 4
Step 1: 3,4-Dihydroxyphenylacetate <=> 2-Hydroxy-5-carboxymethylmuconate semialdehyde. 3,4-Dihydroxyphenylacetate + Oxygen <=> 2-Hydroxy-5-carboxymethylmuconate semialdehyde (R03303, EC 1.13.11.15). Catalysed by 3,4-dihydroxyphenylacetate 2,3-dioxygenase: hpaD (BM45_3684).
Step 2: 2-Hydroxy-5-carboxymethylmuconate semialdehyde <=> 5-Carboxymethyl-2-hydroxymuconate. 2-Hydroxy-5-carboxymethylmuconate semialdehyde + NAD+ + H2O <=> 5-Carboxymethyl-2-hydroxymuconate + NADH + H+ (R04418, EC 1.2.1.60). Catalysed by 5-carboxymethyl-2-hydroxymuconic-semialdehyde dehydrogenase: hpaE (BM45_3685).
Step 3: 5-Carboxymethyl-2-hydroxymuconate <=> 5-Carboxy-2-oxohept-3-enedioate (R04379, EC 5.3.3.10). Catalysed by 5-carboxymethyl-2-hydroxymuconate isomerase: BM45_3683.
Step 4: 5-Carboxy-2-oxohept-3-enedioate <=> 2-Hydroxyhepta-2,4-dienedioate. 5-Carboxy-2-oxohept-3-enedioate <=> 2-Hydroxyhepta-2,4-dienedioate + CO2 (R04380, EC 4.1.1.68). Catalysed by 5-oxopent-3-ene-1,2,5-tricarboxylate decarboxylase / 2-hydroxyhepta-2,4-diene-1,7-dioate isomerase: hpaG (BM45_3686), hpaG (BM45_3687).
Step 5: 2-Hydroxyhepta-2,4-dienedioate <=> 2-Oxohept-3-enedioate. 2-Oxohept-3-enedioate <=> 2-Hydroxyhepta-2,4-dienedioate (R04134, EC 5.3.3.-). Catalysed by 5-oxopent-3-ene-1,2,5-tricarboxylate decarboxylase / 2-hydroxyhepta-2,4-diene-1,7-dioate isomerase: hpaG.

Reaction sequence 5
Step 1: beta-D-Glucose 6-phosphate <=> D-Glucono-1,5-lactone 6-phosphate. Reaction R02736 (zwf), as in step 1 of reaction sequence 1.
Step 2: D-Glucono-1,5-lactone 6-phosphate <=> 6-Phospho-D-gluconate. Reaction R02035 (pgl, BM45_2252), as in step 2 of reaction sequence 1.
Step 3: 6-Phospho-D-gluconate <=> 2-Dehydro-3-deoxy-6-phospho-D-gluconate. 6-Phospho-D-gluconate <=> 2-Dehydro-3-deoxy-6-phospho-D-gluconate + H2O (R02036, EC 4.2.1.12). Catalysed by phosphogluconate dehydratase: edd (BM45_2607).
Step 4: 2-Dehydro-3-deoxy-6-phospho-D-gluconate <=> D-Glyceraldehyde 3-phosphate + Pyruvate (R05605, EC 4.1.2.14). Catalysed by 2-dehydro-3-deoxyphosphogluconate aldolase / (4S)-4-hydroxy-2-oxoglutarate aldolase: eda (BM45_2606).

Reaction sequence 6
Step 1: Sulfate <=> Adenylyl sulfate. ATP + Sulfate <=> Diphosphate + Adenylyl sulfate (R00529, EC 2.7.7.4). Catalysed by sulfate adenylyltransferase subunit 1: cysN (BM45_1081); sulfate adenylyltransferase subunit 2: cysD (BM45_1080), cysD (BM45_1300).
Step 2: Adenylyl sulfate <=> 3'-Phosphoadenylyl sulfate. ATP + Adenylyl sulfate <=> ADP + 3'-Phosphoadenylyl sulfate (R00509, EC 2.7.1.25). Catalysed by adenylylsulfate kinase: cysC (BM45_1059), cysC (BM45_1283).
Step 3: 3'-Phosphoadenylyl sulfate <=> Sulfite. Thioredoxin + 3'-Phosphoadenylyl sulfate <=> Thioredoxin disulfide + Sulfite + Adenosine 3',5'-bisphosphate (R02021, EC 1.8.4.8). Catalysed by phosphoadenosine phosphosulfate reductase: BM45_1079.
Step 4: Sulfite <=> Hydrogen sulfide. Hydrogen sulfide + 3 NADP+ + 3 H2O <=> Sulfite + 3 NADPH + 3 H+ (R00858, EC 1.8.1.2). Catalysed by sulfite reductase (NADPH) flavoprotein alpha-component: BM45_3207, BM45_3483; sulfite reductase (NADPH) hemoprotein beta-component: BM45_1077, BM45_2068.

Reaction sequence 7
Step 1: Catechol <=> cis,cis-Muconate. Catechol + Oxygen <=> cis,cis-Muconate (R00817, EC 1.13.11.1). Catalysed by catechol 1,2-dioxygenase: catA (BM45_4316).
Step 2: cis,cis-Muconate <=> (S)-5-Oxo-2,5-dihydrofuran-2-acetate (R06989, EC 5.5.1.1). Catalysed by muconate cycloisomerase: BM45_4315.
Step 3: (S)-5-Oxo-2,5-dihydrofuran-2-acetate <=> 2-Oxo-2,3-dihydrofuran-5-acetate (R06990, EC 5.3.3.4). Catalysed by muconolactone D-isomerase: catC (BM45_4317).
Step 4: 2-Oxo-2,3-dihydrofuran-5-acetate <=> 3-Oxoadipate. 2-Oxo-2,3-dihydrofuran-5-acetate + H2O <=> 3-Oxoadipate (R02991, EC 3.1.1.24). Catalysed by 3-oxoadipate enol-lactonase: pcaD (BM45_4386).

Reaction sequence 8
Step 1: Nitrate <=> Nitrite. Nitrite + Acceptor + H2O <=> Nitrate + Reduced acceptor (R00798, EC 1.7.99.-). Catalysed by nitrate reductase / nitrite oxidoreductase, alpha subunit: BM45_1202; nitrate reductase / nitrite oxidoreductase, beta subunit: narH (BM45_1201); assimilatory nitrate reductase catalytic subunit: BM45_2860; nitrate reductase gamma subunit: narI (BM45_1199).
Step 2: Nitrite <=> Ammonia. Ammonia + 3 NAD+ + 2 H2O <=> Nitrite + 3 NADH + 3 H+ (R00787, EC 1.7.1.15, 1.7.1.4). Catalysed by nitrite reductase (NADH) large subunit: nirB (BM45_3485); nitrite reductase (NADH) small subunit: nirD (BM45_3484); nitrite reductase [NAD(P)H] small subunit: BM45_2861; nitrite reductase [NAD(P)H] large subunit: nirB (BM45_2862). Alternatively: Ammonia + 3 NADP+ + 2 H2O <=> Nitrite + 3 NADPH + 3 H+ (R00789, EC 1.7.1.4). Catalysed by nitrite reductase [NAD(P)H] small subunit: BM45_2861; nitrite reductase [NAD(P)H] large subunit: nirB.

Reaction sequence 9
Step 1: Anthranilate <=> Catechol. Anthranilate + Oxygen + NADH + H+ <=> Catechol + Ammonia + CO2 + NAD+ (R00823, EC 1.14.12.1). Catalysed by anthranilate 1,2-dioxygenase large subunit: BM45_4312; anthranilate 1,2-dioxygenase small subunit: BM45_4311; anthranilate 1,2-dioxygenase ferredoxin component: BM45_4310; anthranilate 1,2-dioxygenase ferredoxin reductase component: BM45_4309. Alternatively: Anthranilate + Oxygen + NADPH + H+ <=> Catechol + Ammonia + CO2 + NADP+ (R00825, EC 1.14.12.1). Catalysed by anthranilate 1,2-dioxygenase large subunit: BM45_4312; anthranilate 1,2-dioxygenase small subunit: BM45_4311; anthranilate 1,2-dioxygenase ferredoxin component: BM45_4310; anthranilate 1,2-dioxygenase ferredoxin reductase component: BM45_4309.

Reaction sequence 10 (genes listed for only part of it)
Step 1: CO2 + D-Ribulose 1,5-bisphosphate <=> 3-Phospho-D-glycerate. Reaction R00024. No gene is listed for this step.
Step 2: 3-Phospho-D-glycerate <=> 3-Phospho-D-glyceroyl phosphate. ATP + 3-Phospho-D-glycerate <=> ADP + 3-Phospho-D-glyceroyl phosphate (R01512, EC 2.7.2.3). Catalysed by phosphoglycerate kinase: BM45_612.
Step 3: 3-Phospho-D-glyceroyl phosphate <=> D-Glyceraldehyde 3-phosphate. D-Glyceraldehyde 3-phosphate + Orthophosphate + NAD+ <=> 3-Phospho-D-glyceroyl phosphate + NADH + H+ (R01061, EC 1.2.1.12). Catalysed by glyceraldehyde 3-phosphate dehydrogenase (phosphorylating): gap (BM45_2631).
Step 4: D-Glyceraldehyde 3-phosphate <=> Glycerone phosphate (R01015, EC 5.3.1.1). Catalysed by triosephosphate isomerase (TIM): tpiA (BM45_2167).
Step 5: D-Glyceraldehyde 3-phosphate + Glycerone phosphate <=> D-Fructose 1,6-bisphosphate. D-Fructose 1,6-bisphosphate <=> Glycerone phosphate + D-Glyceraldehyde 3-phosphate (R01068, EC 4.1.2.13). Catalysed by fructose-bisphosphate aldolase, class II: fba (BM45_614).
Step 6: D-Fructose 1,6-bisphosphate <=> D-Fructose 6-phosphate. D-Fructose 1,6-bisphosphate + H2O <=> D-Fructose 6-phosphate + Orthophosphate (R00762, EC 3.1.3.11). Catalysed by fructose-1,6-bisphosphatase I: BM45_2392.
Step 7: D-Fructose 6-phosphate + D-Glyceraldehyde 3-phosphate <=> D-Erythrose 4-phosphate + D-Xylulose 5-phosphate. Reaction R01067 (BM45_1294, BM45_1295, tkt), as in step 8 of reaction sequence 1.
Step 8: D-Erythrose 4-phosphate + Glycerone phosphate <=> Sedoheptulose 1,7-bisphosphate. Sedoheptulose 1,7-bisphosphate <=> Glycerone phosphate + D-Erythrose 4-phosphate (R01829, EC 4.1.2.13). Catalysed by fructose-bisphosphate aldolase, class II: fba.
Step 9: From the product of step 7: D-Erythrose 4-phosphate + D-Fructose 6-phosphate <=> Sedoheptulose 7-phosphate + D-Glyceraldehyde 3-phosphate. Reaction R08575 (tal), as in step 7 of reaction sequence 1.
Step 10: From the product of step 8: Sedoheptulose 1,7-bisphosphate <=> Sedoheptulose 7-phosphate. Reaction R01845. No gene is listed for this step.
Step 11: Sedoheptulose 7-phosphate + D-Glyceraldehyde 3-phosphate <=> D-Ribose 5-phosphate + D-Xylulose 5-phosphate. Reaction R01641 (BM45_1294, BM45_1295, tkt), as in step 6 of reaction sequence 1.
Step 12: D-Ribose 5-phosphate <=> D-Ribulose 5-phosphate. Reaction R01056 (rpiA, rpiB), as in step 5 of reaction sequence 1.
Step 13: From the product of step 11: D-Xylulose 5-phosphate <=> D-Ribulose 5-phosphate. Reaction R01529 (rpe), as in step 4 of reaction sequence 1.
Step 14: D-Ribulose 5-phosphate <=> D-Ribulose 1,5-bisphosphate. Reaction R01523. No gene is listed for this step.

Reaction sequence 11 (genes listed for only part of it)
Step 1: Acetyl-CoA <=> Pyruvate. Reaction R01196 or R10866. No gene is listed for this step.
Step 2: Pyruvate <=> Phosphoenolpyruvate. ATP + Pyruvate + H2O <=> AMP + Phosphoenolpyruvate + Orthophosphate (R00199, EC 2.7.9.2). Catalysed by pyruvate, water dikinase: ppsA (BM45_1380).
Step 3: Phosphoenolpyruvate <=> Oxaloacetate. Orthophosphate + Oxaloacetate <=> H2O + Phosphoenolpyruvate + CO2 (R00345, EC 4.1.1.31). Catalysed by phosphoenolpyruvate carboxylase: BM45_1136.
Step 4: Oxaloacetate <=> (S)-Malate. Reaction R00342 (mdh), as in step 8 of reaction sequence 3.
Step 5: (S)-Malate <=> Fumarate. Reaction R01082 (BM45_4720, fumC), as in step 7 of reaction sequence 3.
Step 6: Fumarate <=> Succinate. Reaction R02164 (sdhA, BM45_4096, BM45_4533, sdhC, sdhD), as in step 6 of reaction sequence 3.
Step 7: Succinate <=> Succinyl-CoA. ATP + Succinate + CoA <=> ADP + Orthophosphate + Succinyl-CoA (R00405, EC 6.2.1.5). Catalysed by succinyl-CoA synthetase alpha subunit: sucD (BM45_589); succinyl-CoA synthetase beta subunit: sucC (BM45_590).
Step 8: Succinyl-CoA <=> 2-Oxoglutarate. Reaction R01197. No gene is listed for this step.
Step 9: 2-Oxoglutarate <=> Isocitrate. Isocitrate + NADP+ <=> 2-Oxoglutarate + CO2 + NADPH + H+ (R00267, EC 1.1.1.42). Catalysed by isocitrate dehydrogenase: icd (BM45_2412).
Step 10: Isocitrate <=> cis-Aconitate. Isocitrate <=> cis-Aconitate + H2O (R01900, EC 4.2.1.3). Catalysed by aconitate hydratase: acnA.
Step 11: cis-Aconitate <=> Citrate. Citrate <=> cis-Aconitate + H2O (R01325, EC 4.2.1.3). Catalysed by aconitate hydratase: acnA.
Step 12: Citrate <=> (3S)-Citryl-CoA. Reaction R01322. No gene is listed for this step.
Step 13: (3S)-Citryl-CoA <=> Oxaloacetate + Acetyl-CoA. Reaction R00354. No gene is listed for this step.

Reaction sequence 12 (genes listed for only part of it)
Step 1: Phenylacetic acid <=> Phenylacetyl-CoA. ATP + Phenylacetic acid + CoA <=> AMP + Diphosphate + Phenylacetyl-CoA (R02539, EC 6.2.1.30). Catalysed by phenylacetate-CoA ligase: paaF (BM45_4857).
Step 2: Phenylacetyl-CoA <=> 2-(1,2-Epoxy-1,2-dihydrophenyl)acetyl-CoA. Phenylacetyl-CoA + Oxygen + NADPH + H+ <=> 2-(1,2-Epoxy-1,2-dihydrophenyl)acetyl-CoA + H2O + NADP+ (R09838, EC 1.14.13.149). Catalysed by ring-1,2-phenylacetyl-CoA epoxidase subunit PaaA: BM45_205; ring-1,2-phenylacetyl-CoA epoxidase subunit PaaB: BM45_203; ring-1,2-phenylacetyl-CoA epoxidase subunit PaaC: BM45_202; ring-1,2-phenylacetyl-CoA epoxidase subunit PaaD: BM45_201; ring-1,2-phenylacetyl-CoA epoxidase subunit PaaE: BM45_200.
Step 3: 2-(1,2-Epoxy-1,2-dihydrophenyl)acetyl-CoA <=> 2-Oxepin-2(3H)-ylideneacetyl-CoA (R09837, EC 5.3.3.18). Catalysed by 2-(1,2-epoxy-1,2-dihydrophenyl)acetyl-CoA isomerase: paaB (BM45_4859).
Step 4: 2-Oxepin-2(3H)-ylideneacetyl-CoA <=> 3-Oxo-5,6-dehydrosuberyl-CoA semialdehyde. Reaction R09836. No gene is listed for this step.
Step 5: 3-Oxo-5,6-dehydrosuberyl-CoA semialdehyde <=> 3-Oxo-5,6-dehydrosuberyl-CoA. Reaction R09820. No gene is listed for this step.
Step 6: 3-Oxo-5,6-dehydrosuberyl-CoA <=> 5-Carboxy-2-pentenoyl-CoA. 3-Oxo-5,6-dehydrosuberyl-CoA + CoA <=> 5-Carboxy-2-pentenoyl-CoA + Acetyl-CoA (R09839, EC 2.3.1.223). Catalysed by 2-(1,2-epoxy-1,2-dihydrophenyl)acetyl-CoA isomerase: paaB.
Step 7: 5-Carboxy-2-pentenoyl-CoA <=> (3S)-3-Hydroxyadipyl-CoA. 5-Carboxy-2-pentenoyl-CoA + H2O <=> (3S)-3-Hydroxyadipyl-CoA (R06942, EC 4.2.1.17). Catalysed by enoyl-CoA hydratase: BM45_4862; 3-hydroxyacyl-CoA dehydrogenase / enoyl-CoA hydratase / 3-hydroxybutyryl-CoA epimerase: BM45_54.
Step 8: (3S)-3-Hydroxyadipyl-CoA <=> 3-Oxoadipyl-CoA. (3S)-3-Hydroxyadipyl-CoA + NAD+ <=> 3-Oxoadipyl-CoA + NADH + H+ (R06941, EC 1.1.1.35). Catalysed by 3-hydroxyacyl-CoA dehydrogenase / enoyl-CoA hydratase / 3-hydroxybutyryl-CoA epimerase: BM45_54.
Step 9: 3-Oxoadipyl-CoA <=> Succinyl-CoA. Succinyl-CoA + Acetyl-CoA <=> CoA + 3-Oxoadipyl-CoA (R00829, EC 2.3.1.16, 2.3.1.174). Catalysed by acetyl-CoA acyltransferase: BM45_1468, BM45_524; 3-oxoadipyl-CoA thiolase: pcaF (BM45_3858), pcaF (BM45_4860).

Reaction sequence 13 (genes listed for only part of it)
Step 1: Nitrate <=> Nitrite. Reaction R00798 (BM45_1202, narH, BM45_2860, narI), as in step 1 of reaction sequence 8.
Step 2: Nitrite <=> Nitric oxide. Nitric oxide + H2O + Ferricytochrome c <=> Nitrite + Ferrocytochrome c + H+ (R00783, EC 1.7.2.1). Catalysed by nitrite reductase (NO-forming): nirK (BM45_3181), BM45_3220. Alternatively: Nitric oxide + H2O + Oxidized azurin <=> Nitrite + Reduced azurin + H+ (R00785, EC 1.7.2.1). Catalysed by nitrite reductase (NO-forming): nirK, BM45_3220.
Step 3: Nitric oxide <=> Nitrous oxide. 2 Nitric oxide + 2 Ferrocytochrome c + 2 H+ <=> Nitrous oxide + 2 Ferricytochrome c + H2O (R00294, EC 1.7.2.5). Catalysed by nitric oxide reductase subunit B: BM45_1056, BM45_3221.
Step 4: Nitrous oxide <=> Nitrogen. Reaction R02804. No gene is listed for this step.

Reaction sequence 14 (genes listed for only part of it)
Step 1: L-Aspartate <=> 4-Phospho-L-aspartate. ATP + L-Aspartate <=> ADP + 4-Phospho-L-aspartate (R00480, EC 2.7.2.4). Catalysed by aspartate kinase: BM45_1275.
Step 2: 4-Phospho-L-aspartate <=> L-Aspartate 4-semialdehyde. L-Aspartate 4-semialdehyde + Orthophosphate + NADP+ <=> 4-Phospho-L-aspartate + NADPH + H+ (R02291, EC 1.2.1.11). Catalysed by aspartate-semialdehyde dehydrogenase: asd (BM45_4077).
Step 3: L-Aspartate 4-semialdehyde <=> L-2,4-Diaminobutanoate. L-Glutamate + L-Aspartate 4-semialdehyde <=> 2-Oxoglutarate + L-2,4-Diaminobutanoate (R06977, EC 2.6.1.76). Catalysed by diaminobutyrate-2-oxoglutarate transaminase: BM45_2843, BM45_4004.
Step 4: L-2,4-Diaminobutanoate <=> N(gamma)-Acetyldiaminobutyrate. Reaction R06978. No gene is listed for this step.
Step 5: N(gamma)-Acetyldiaminobutyrate <=> Ectoine. Reaction R06979. No gene is listed for this step.

Reaction sequence 15 (genes listed for only part of it)
Step 1: D-Galacturonate <=> D-Tagaturonate. Reaction R01983. No gene is listed for this step.
Step 2: D-Tagaturonate <=> D-Altronate. Reaction R02555. No gene is listed for this step.
Step 3: D-Altronate <=> 2-Dehydro-3-deoxy-D-gluconate. D-Altronate <=> 2-Dehydro-3-deoxy-D-gluconate + H2O (R01540, EC 4.2.1.7). Catalysed by altronate dehydratase small subunit: BM45_4955; altronate dehydratase large subunit: BM45_4956.
Step 4: 2-Dehydro-3-deoxy-D-gluconate <=> 2-Dehydro-3-deoxy-6-phospho-D-gluconate. ATP + 2-Dehydro-3-deoxy-D-gluconate <=> ADP + 2-Dehydro-3-deoxy-6-phospho-D-gluconate (R01541, EC 2.7.1.45). Catalysed by 2-dehydro-3-deoxygluconokinase: BM45_1580.
Step 5: 2-Dehydro-3-deoxy-6-phospho-D-gluconate <=> Pyruvate + D-Glyceraldehyde 3-phosphate. Reaction R05605 (eda), as in step 4 of reaction sequence 5.

Reaction sequence 16 (genes listed for only part of it)
Step 1: S,S-Dimethyl-beta-propiothetin <=> 3-(Methylthio)propanoate. Reaction R10333. No gene is listed for this step.
Step 2: 3-(Methylthio)propanoate <=> 3-(Methylthio)propanoyl-CoA. ATP + 3-(Methylthio)propanoate + CoA <=> AMP + Diphosphate + 3-(Methylthio)propanoyl-CoA (R10820, EC 6.2.1.44). Catalysed by 3-(methylthio)propionyl---CoA ligase: BM45_1465, BM45_3655.
Step 3: 3-(Methylthio)propanoyl-CoA <=> 3-(Methylthio)acryloyl-CoA. 3-(Methylthio)propanoyl-CoA + Acceptor <=> 3-(Methylthio)acryloyl-CoA + Reduced acceptor (R11130, EC 1.3.99.41). Catalysed by 3-(methylsulfanyl)propanoyl-CoA dehydrogenase: BM45_2339, BM45_522.
Step 4: 3-(Methylthio)acryloyl-CoA <=> Methanethiol + Acetaldehyde. Reaction R10936. No gene is listed for this step.

Further reactions
- Acetyl-CoA <=> Malonyl-CoA. ATP + Acetyl-CoA + HCO3- <=> ADP + Orthophosphate + Malonyl-CoA (R00742, EC 6.4.1.2). Catalysed by acetyl-CoA carboxylase, biotin carboxylase subunit: accC (BM45_2663), accC (BM45_4637); acetyl-CoA carboxylase carboxyl transferase subunit alpha: accA (BM45_1273); acetyl-CoA carboxylase carboxyl transferase subunit beta: accD (BM45_4070); acetyl-CoA carboxylase biotin carboxyl carrier protein: accB (BM45_2662), BM45_4638.
- 3-Hydroxypropionyl-CoA <=> Propenoyl-CoA. 3-Hydroxypropionyl-CoA <=> Propenoyl-CoA + H2O (R03045, EC 4.2.1.17). Catalysed by enoyl-CoA hydratase: BM45_4862; 3-hydroxyacyl-CoA dehydrogenase / enoyl-CoA hydratase / 3-hydroxybutyryl-CoA epimerase: BM45_54.
- Crotonoyl-CoA <=> (S)-3-Hydroxybutanoyl-CoA. (S)-3-Hydroxybutanoyl-CoA <=> Crotonoyl-CoA + H2O (R03026, EC 4.2.1.17). Catalysed by enoyl-CoA hydratase: BM45_4862; 3-hydroxyacyl-CoA dehydrogenase / enoyl-CoA hydratase / 3-hydroxybutyryl-CoA epimerase: BM45_54.
- (S)-3-Hydroxybutanoyl-CoA <=> Acetoacetyl-CoA. (S)-3-Hydroxybutanoyl-CoA + NAD+ <=> Acetoacetyl-CoA + NADH + H+ (R01975, EC 1.1.1.35). Catalysed by 3-hydroxyacyl-CoA dehydrogenase / enoyl-CoA hydratase / 3-hydroxybutyryl-CoA epimerase: BM45_54; 3-hydroxyacyl-CoA dehydrogenase: BM45_1466, BM45_2762, BM45_523.

The pathway described above: Microbial metabolism in diverse environments - Burkholderia mallei 2002734299
KEGG pathway bmab01120
Class: Pathway map
